Cardiolipin Biosynthesis CL(22:6(4Z,7Z,10Z,13Z,16Z,19Z)/18:2(9Z,12Z)/18:1(9Z)/20:2(11Z,14Z)) (SMP0705926)

Organism: Rattus norvegicus
Category: Metabolite Pathway / Metabolic

Description:
Cardiolipin (CL) is an important component of the inner mitochondrial membrane where it constitutes about 20% of the total lipid composition. It is essential for the optimal function of numerous enzymes that are involved in mitochondrial energy metabolism (Wikipedia). Cardiolipin biosynthesis occurs mainly in the mitochondria, but there also exists an alternative synthesis route for CDP-diacylglycerol that takes place in the endoplasmic reticulum. This second route may supplement this pathway. All membrane-localized enzymes are coloured dark green in the image. First, dihydroxyacetone phosphate (or glycerone phosphate) from glycolysis is used by the cytosolic enzyme glycerol-3-phosphate dehydrogenase [NAD(+)] to synthesize sn-glycerol 3-phosphate. Second, the mitochondrial outer membrane enzyme glycerol-3-phosphate acyltransferase esterifies an acyl-group to the sn-1 position of sn-glycerol 3-phosphate to form 1-acyl-sn-glycerol 3-phosphate (lysophosphatidic acid or LPA). Third, the enzyme 1-acyl-sn-glycerol-3-phosphate acyltransferase converts LPA into phosphatidic acid (PA or 1,2-diacyl-sn-glycerol 3-phosphate) by esterifying an acyl-group to the sn-2 position of the glycerol backbone. PA is then transferred to the inner mitochondrial membrane to continue cardiolipin synthesis. Fourth, magnesium-dependent phosphatidate cytidylyltransferase catalyzes the conversion of PA into CDP-diacylglycerol. Fifth, CDP-diacylglycerol--glycerol-3-phosphate 3-phosphatidyltransferase synthesizes phosphatidylglycerophosphate (PGP). Sixth, phosphatidylglycerophosphatase and protein-tyrosine phosphatase dephosphorylates PGP to form phosphatidylglycerol (PG). Last, cardiolipin synthase catalyzes the synthesis of cardiolipin by transferring a phosphatidyl group from a second CDP-diacylglycerol to PG. It requires a divalent metal cation cofactor.

References:
PMID 15057822, PMID 22673903, PMID 15489334, PMID 15632090